Metabolic pathways - Nocardia sputorum (part 9 of 9)
KEGG pathway nspu01100
Organism: Nocardia sputorum (Prokaryotes > Bacteria > Actinomycetota > Nocardia)
Genes are placed on KEGG's reference pathway by orthology. The organism may not use every step.

## Further reactions
* Nitroalkane <=> Nitrite. Ethylnitronate + Oxygen + Reduced FMN <=> Acetaldehyde + Nitrite + FMN + H2O (R00025, EC 1.13.12.16). Catalysed by nitronate monooxygenase: IFM12276_26130, IFM12276_56070.
* Peptide <=> L-Proline. Peptide + H2O <=> L-Proline + Peptide (R00135, EC 3.4.11.5). Catalysed by proline iminopeptidase: pip (IFM12276_20850), IFM12276_45860.
* (R)-Malate <=> Pyruvate. (R)-Malate + NAD+ <=> Pyruvate + CO2 + NADH + H+ (R00215, EC 1.1.1.83). Catalysed by tartrate dehydrogenase/decarboxylase / D-malate dehydrogenase: ttuC (IFM12276_16420).
* L-Asparagine <=> L-Aspartate. L-Asparagine + H2O <=> L-Aspartate + Ammonia (R00485, EC 3.5.1.1). Catalysed by L-asparaginase: ansA (IFM12276_23450).
* ITP <=> IMP. ITP + H2O <=> IMP + Diphosphate (R00720, EC 3.6.1.66). Catalysed by XTP/dITP diphosphohydrolase: rdgB; nucleoside triphosphate diphosphatase: IFM12276_06430.
* ITP <=> IDP. ATP + IDP <=> ADP + ITP (R00722, EC 2.7.4.6). Catalysed by nucleoside-diphosphate kinase: ndk.
* Ethanol <=> Acetaldehyde. Ethanol + NADP+ <=> Acetaldehyde + NADPH + H+ (R00746, EC 1.1.1.2). Catalysed by alcohol dehydrogenase (NADP+): adhC (IFM12276_58070).
* Ethanol <=> Acetaldehyde. Ethanol + NAD+ <=> Acetaldehyde + NADH + H+ (R00754, EC 1.1.1.1). Catalysed by alcohol dehydrogenase: IFM12276_20940; S-(hydroxymethyl)glutathione dehydrogenase / alcohol dehydrogenase: IFM12276_46460; alcohol dehydrogenase, propanol-preferring: IFM12276_11230, adh.
* Mannitol <=> D-Fructose. Mannitol + NAD+ <=> D-Fructose + NADH + H+ (R00868, EC 1.1.1.67). Catalysed by mannitol 2-dehydrogenase: IFM12276_41920.
* Dolichyl phosphate D-mannose <=> GDP-mannose + Dolichyl phosphate. GDP-mannose + Dolichyl phosphate <=> GDP + Dolichyl phosphate D-mannose (R01009, EC 2.4.1.83). Catalysed by dolichol-phosphate mannosyltransferase: IFM12276_03520, IFM12276_32120.
* D-Ribose <=> D-Ribose 5-phosphate. ATP + D-Ribose <=> ADP + D-Ribose 5-phosphate (R01051, EC 2.7.1.15). Catalysed by ribokinase: rbsK_1 (IFM12276_32470), rbsK_2 (IFM12276_48350).
* Butanal <=> Butanoyl-CoA. Butanal + CoA + NAD+ <=> Butanoyl-CoA + NADH + H+ (R01172, EC 1.2.1.10). Catalysed by acetaldehyde dehydrogenase: IFM12276_01590, IFM12276_29220.
* O-Acetyl-L-homoserine <=> L-Homocysteine. O-Acetyl-L-homoserine + Hydrogen sulfide <=> L-Homocysteine + Acetate (R01287, EC 2.5.1.49). Catalysed by O-acetylhomoserine (thiol)-lyase: IFM12276_46660.
* 5-Methylcytosine <=> Thymine. 5-Methylcytosine + H2O <=> Thymine + Ammonia (R01411, EC 3.5.4.1). Catalysed by cytosine/creatinine deaminase: IFM12276_16090.
* 2-Dehydro-3-deoxy-D-xylonate <=> Pyruvate. 2-Dehydro-3-deoxy-D-xylonate <=> Pyruvate + Glycolaldehyde (R01782, EC 4.1.2.28). Catalysed by 2-dehydro-3-deoxy-D-pentonate aldolase: dapA_3 (IFM12276_40910).
* Cob(I)alamin <=> Cobamide coenzyme. ATP + Cob(I)alamin <=> Triphosphate + Cobamide coenzyme (R01492, EC 2.5.1.17). Catalysed by cob(I)alamin adenosyltransferase: IFM12276_51730; cob(I)alamin adenosyltransferase: cobO.
* Deoxycytidine <=> dCMP. dCMP + H2O <=> Deoxycytidine + Orthophosphate (R01664, EC 3.1.3.5). Catalysed by 5'-nucleotidase: IFM12276_37340; 5'-nucleotidase: nagD.
* Pyridoxal <=> Pyridoxine. Pyridoxine + NADP+ <=> Pyridoxal + NADPH + H+ (R01708, EC 1.1.1.65). Catalysed by pyridoxine 4-dehydrogenase: IFM12276_04580.
* Pyridoxal <=> Pyridoxamine. Pyridoxamine + H2O + Oxygen <=> Pyridoxal + Ammonia + Hydrogen peroxide (R01710, EC 1.4.3.5). Catalysed by pyridoxamine 5'-phosphate oxidase: pdxH.
* Pyridoxal <=> Pyridoxine. Pyridoxine + Oxygen <=> Pyridoxal + Hydrogen peroxide (R01711, EC 1.4.3.5). Catalysed by pyridoxamine 5'-phosphate oxidase: pdxH.
* O-Acetyl-L-homoserine <=> L-Homoserine. Acetyl-CoA + L-Homoserine <=> CoA + O-Acetyl-L-homoserine (R01776, EC 2.3.1.31). Catalysed by homoserine O-acetyltransferase/O-succinyltransferase: metX.
* O-Acetyl-L-homoserine <=> L-Homocysteine. O-Acetyl-L-homoserine + Thiosulfate + Thioredoxin + H+ <=> L-Homocysteine + Sulfite + Thioredoxin disulfide + Acetate (R02026). Catalysed by cystathionine gamma-synthase: IFM12276_06860; O-acetylhomoserine (thiol)-lyase: IFM12276_46660.
* Imidazole-4-acetaldehyde <=> Imidazole-4-acetate. Imidazole-4-acetaldehyde + NAD+ + H2O <=> Imidazole-4-acetate + NADH + H+ (R04065, EC 1.2.1.3). Catalysed by aldehyde dehydrogenase (NAD+): IFM12276_35540, IFM12276_61290.
* N-Methylhistamine <=> Methylimidazole acetaldehyde. N-Methylhistamine + H2O + Oxygen <=> Methylimidazole acetaldehyde + Ammonia + Hydrogen peroxide (R04674, EC 1.4.3.4). Catalysed by monoamine oxidase: IFM12276_12180, aofH, IFM12276_50900.
* Methylimidazole acetaldehyde <=> Methylimidazoleacetic acid. Methylimidazole acetaldehyde + NAD+ + H2O <=> Methylimidazoleacetic acid + NADH + H+ (R04996, EC 1.2.1.5). Catalysed by aldehyde dehydrogenase (NAD(P)+): IFM12276_64900.
* (S)-Lactaldehyde <=> Methylglyoxal. (S)-Lactaldehyde + NAD+ <=> Methylglyoxal + NADH + H+ (R10715, EC 1.1.1.6). Catalysed by glycerol dehydrogenase: IFM12276_06500.
* Nicotinamide-beta-riboside <=> Nicotinamide. Nicotinamide-beta-riboside + Orthophosphate <=> Nicotinamide + alpha-D-Ribose 1-phosphate (R02294, EC 2.4.2.1). Catalysed by purine-nucleoside phosphorylase: IFM12276_53340.
* Nicotinamide-beta-riboside <=> Nicotinamide D-ribonucleotide. Nicotinamide D-ribonucleotide + H2O <=> Nicotinamide-beta-riboside + Orthophosphate (R02323, EC 3.1.3.5). Catalysed by 5'-nucleotidase: IFM12276_37340; 5'-nucleotidase: nagD.
* Nicotinamide D-ribonucleotide <=> NAD+. NAD+ + H2O <=> AMP + Nicotinamide D-ribonucleotide (R00103, EC 3.6.1.22, 3.6.1.9). Catalysed by NAD+ diphosphatase: nudC; nucleoside triphosphate diphosphatase: IFM12276_06430.
* Nicotinamide D-ribonucleotide <=> NAD+. ATP + Nicotinamide D-ribonucleotide <=> Diphosphate + NAD+ (R00137, EC 2.7.7.18). Catalysed by nicotinate-nucleotide adenylyltransferase: nadD.
* Nicotinamide D-ribonucleotide <=> Nicotinate D-ribonucleotide. Nicotinamide D-ribonucleotide + H2O <=> Nicotinate D-ribonucleotide + Ammonia (R02322, EC 3.5.1.42). Catalysed by nicotinamide-nucleotide amidase: IFM12276_16950.
* Deoxycytidine <=> Deoxyuridine. Deoxycytidine + H2O <=> Deoxyuridine + Ammonia (R02485, EC 3.5.4.5). Catalysed by cytidine deaminase: IFM12276_53450.
* Deoxyuridine <=> dUMP. dUMP + H2O <=> Deoxyuridine + Orthophosphate (R02102, EC 3.1.3.5). Catalysed by 5'-nucleotidase: IFM12276_37340; 5'-nucleotidase: nagD.
* Deoxyuridine <=> Uracil. Deoxyuridine + Orthophosphate <=> Uracil + 2-Deoxy-D-ribose 1-phosphate (R02484, EC 2.4.2.4, 2.4.2.1). Catalysed by thymidine phosphorylase: deoA; purine-nucleoside phosphorylase: IFM12276_53340.
* (R)-S-Lactoylglutathione <=> Methylglyoxal. (R)-S-Lactoylglutathione <=> Glutathione + Methylglyoxal (R02530, EC 4.4.1.5). Catalysed by lactoylglutathione lyase: IFM12276_30760.
* beta-D-Fructose 6-phosphate <=> alpha-D-Glucose 6-phosphate. alpha-D-Glucose 6-phosphate <=> beta-D-Fructose 6-phosphate (R02740, EC 5.3.1.9). Catalysed by glucose-6-phosphate isomerase: pgi.
* 2-Deoxy-D-ribose 5-phosphate <=> D-Glyceraldehyde 3-phosphate. 2-Deoxy-D-ribose 5-phosphate <=> D-Glyceraldehyde 3-phosphate + Acetaldehyde (R01066, EC 4.1.2.4). Catalysed by deoxyribose-phosphate aldolase: deoC (IFM12276_57820).
* 2-Deoxy-D-ribose 5-phosphate <=> Deoxyribose. 2-Deoxy-D-ribose 5-phosphate + ADP <=> Deoxyribose + ATP (R02750, EC 2.7.1.15). Catalysed by ribokinase: rbsK_1, rbsK_2.
* 3-Oxoacyl-[acyl-carrier protein] <=> (3R)-3-Hydroxyacyl-[acyl-carrier protein]. (3R)-3-Hydroxyacyl-[acyl-carrier protein] + NADP+ <=> 3-Oxoacyl-[acyl-carrier protein] + NADPH + H+ (R02767, EC 1.1.1.100). Catalysed by 3-oxoacyl-[acyl-carrier protein] reductase: IFM12276_12430, IFM12276_17930, IFM12276_20190, IFM12276_23090, IFM12276_27170, IFM12276_30350, IFM12276_34710, IFM12276_38300, IFM12276_41580, fabG4, IFM12276_62640, IFM12276_67440.
* UDP-N-acetylmuramoyl-L-alanine <=> UDP-N-acetylmuramoyl-L-alanyl-D-glutamate. ATP + UDP-N-acetylmuramoyl-L-alanine + D-Glutamate <=> ADP + Orthophosphate + UDP-N-acetylmuramoyl-L-alanyl-D-glutamate (R02783, EC 6.3.2.9). Catalysed by UDP-N-acetylmuramoylalanine--D-glutamate ligase: murD (IFM12276_44450).
* UDP-N-acetylmuramoyl-L-alanyl-gamma-D-glutamyl-L-lysine <=> UDPMurNAc(oyl-L-Ala-D-gamma-Glu-L-Lys-D-Ala-D-Ala). ATP + UDP-N-acetylmuramoyl-L-alanyl-gamma-D-glutamyl-L-lysine + D-Alanyl-D-alanine <=> ADP + Orthophosphate + UDPMurNAc(oyl-L-Ala-D-gamma-Glu-L-Lys-D-Ala-D-Ala) (R04573, EC 6.3.2.10). Catalysed by UDP-N-acetylmuramoyl-tripeptide--D-alanyl-D-alanine ligase: murF.
* UDPMurNAc(oyl-L-Ala-D-gamma-Glu-L-Lys-D-Ala-D-Ala) <=> MurAc(oyl-L-Ala-D-gamma-Glu-L-Lys-D-Ala-D-Ala)-diphospho-undecaprenol. UDPMurNAc(oyl-L-Ala-D-gamma-Glu-L-Lys-D-Ala-D-Ala) + di-trans,poly-cis-Undecaprenyl phosphate <=> UMP + MurAc(oyl-L-Ala-D-gamma-Glu-L-Lys-D-Ala-D-Ala)-diphospho-undecaprenol (R05629, EC 2.7.8.13). Catalysed by phospho-N-acetylmuramoyl-pentapeptide-transferase: mraY.
* MurAc(oyl-L-Ala-D-gamma-Glu-L-Lys-D-Ala-D-Ala)-diphospho-undecaprenol <=> Undecaprenyl-diphospho-N-acetylmuramoyl-(N-acetylglucosamine)-L-alanyl-gamma-D-glutamyl-L-lysyl-D-alanyl-D-alanine. MurAc(oyl-L-Ala-D-gamma-Glu-L-Lys-D-Ala-D-Ala)-diphospho-undecaprenol + UDP-N-acetyl-alpha-D-glucosamine <=> Undecaprenyl-diphospho-N-acetylmuramoyl-(N-acetylglucosamine)-L-alanyl-gamma-D-glutamyl-L-lysyl-D-alanyl-D-alanine + UDP (R05662, EC 2.4.1.227). Catalysed by UDP-N-acetylglucosamine--N-acetylmuramyl-(pentapeptide) pyrophosphoryl-undecaprenol N-acetylglucosamine transferase: murG.
* Undecaprenyl-diphospho-N-acetylmuramoyl-(N-acetylglucosamine)-L-alanyl-gamma-D-glutamyl-L-lysyl-D-alanyl-D-alanine <=> Undecaprenyl-diphospho-N-acetylmuramoyl-(N-acetylglucosamine)-L-alanyl-D-isoglutaminyl-L-lysyl-D-alanyl-D-alanine. ATP + Undecaprenyl-diphospho-N-acetylmuramoyl-(N-acetylglucosamine)-L-alanyl-gamma-D-glutamyl-L-lysyl-D-alanyl-D-alanine + Ammonia <=> ADP + Orthophosphate + Undecaprenyl-diphospho-N-acetylmuramoyl-(N-acetylglucosamine)-L-alanyl-D-isoglutaminyl-L-lysyl-D-alanyl-D-alanine (R05030, EC 6.3.5.13). Catalysed by lipid II isoglutaminyl synthase (glutamine-hydrolysing): IFM12276_67070; lipid II isoglutaminyl synthase (glutamine-hydrolysing): IFM12276_67080.
* XTP <=> Xanthosine 5'-phosphate. XTP + H2O <=> Xanthosine 5'-phosphate + Diphosphate (R02720, EC 3.6.1.66). Catalysed by XTP/dITP diphosphohydrolase: rdgB.
* 5-Hydroxyindoleacetaldehyde <=> Serotonin. Serotonin + H2O + Oxygen <=> 5-Hydroxyindoleacetaldehyde + Ammonia + Hydrogen peroxide (R02908, EC 1.4.3.4). Catalysed by monoamine oxidase: IFM12276_12180, aofH, IFM12276_50900.
* Pantetheine <=> Pantetheine 4'-phosphate. ATP + Pantetheine <=> ADP + Pantetheine 4'-phosphate (R02971, EC 2.7.1.33). Catalysed by type I pantothenate kinase: coaA; type III pantothenate kinase: coaX.
* UDP-N-acetylmuramoyl-L-alanine <=> UDP-N-acetylmuramate. ATP + UDP-N-acetylmuramate + L-Alanine <=> ADP + Orthophosphate + UDP-N-acetylmuramoyl-L-alanine (R03193, EC 6.3.2.8). Catalysed by UDP-N-acetylmuramate--alanine ligase: murC (IFM12276_44420).
* O-Acetyl-L-homoserine <=> L-Cystathionine. O-Acetyl-L-homoserine + L-Cysteine <=> L-Cystathionine + Acetate (R03217, EC 2.5.1.48). Catalysed by cystathionine gamma-synthase: IFM12276_06860.
* 4-Trimethylammoniobutanal <=> 4-Trimethylammoniobutanoate. 4-Trimethylammoniobutanal + NAD+ + H2O <=> 4-Trimethylammoniobutanoate + NADH + H+ (R03283, EC 1.2.1.3). Catalysed by aldehyde dehydrogenase (NAD+): IFM12276_35540, IFM12276_61290.
* 2-Carboxy-2,5-dihydro-5-oxofuran-2-acetate <=> 2-Oxo-2,3-dihydrofuran-5-acetate. 2-Carboxy-2,5-dihydro-5-oxofuran-2-acetate <=> 2-Oxo-2,3-dihydrofuran-5-acetate + CO2 (R03470, EC 4.1.1.44). Catalysed by 4-carboxymuconolactone decarboxylase: IFM12276_35570.
* Carbamate <=> Carbamoyl phosphate. ATP + Carbamate <=> ADP + Carbamoyl phosphate (R01395, EC 6.3.5.5). Catalysed by carbamoyl-phosphate synthase large subunit: carB; carbamoyl-phosphate synthase small subunit: carA.
* D-Allose 6-phosphate <=> D-Allulose 6-phosphate (R09030, EC 5.3.1.6). Catalysed by ribose 5-phosphate isomerase B: IFM12276_49520, IFM12276_59950.
* L-Selenocysteine <=> L-Alanine + Hydrogen selenide. L-Selenocysteine + Reduced acceptor <=> Hydrogen selenide + L-Alanine + Acceptor (R03599, EC 4.4.1.16). Catalysed by cysteine desulfurase / selenocysteine lyase: IFM12276_20990, IFM12276_36310.
* Aminoacetone <=> Methylglyoxal. Aminoacetone + H2O + Oxygen <=> Methylglyoxal + Ammonia + Hydrogen peroxide (R02529, EC 1.4.3.4). Catalysed by monoamine oxidase: IFM12276_12180, aofH, IFM12276_50900.
* Phylloquinone <=> Phylloquinol. Phylloquinone + NADH + H+ <=> Phylloquinol + NAD+ (R03816, EC 1.6.5.2). Catalysed by NAD(P)H dehydrogenase (quinone): IFM12276_37000; NAD(P)H dehydrogenase (quinone): IFM12276_20910, IFM12276_58800.
* Glutaminyl-tRNA <=> L-Glutamyl-tRNA(Gln). Glutaminyl-tRNA + L-Glutamate + Orthophosphate + ADP <=> L-Glutamyl-tRNA(Gln) + L-Glutamine + ATP + H2O (R03905, EC 6.3.5.7). Catalysed by aspartyl-tRNA(Asn)/glutamyl-tRNA(Gln) amidotransferase subunit A: gatA (IFM12276_13510), amiE_1 (IFM12276_16380); aspartyl-tRNA(Asn)/glutamyl-tRNA(Gln) amidotransferase subunit B: gatB (IFM12276_13780); aspartyl-tRNA(Asn)/glutamyl-tRNA(Gln) amidotransferase subunit C: gatC (IFM12276_13500).
* 3-Hydroxyisovaleryl-CoA <=> 3-Methylcrotonyl-CoA. 3-Hydroxyisovaleryl-CoA <=> 3-Methylcrotonyl-CoA + H2O (R04137, EC 4.2.1.17). Catalysed by enoyl-CoA hydratase: paaG_4, IFM12276_18220, paaG_5, echA14, IFM12276_52120; 3-hydroxyacyl-CoA dehydrogenase / enoyl-CoA hydratase / 3-hydroxybutyryl-CoA epimerase: IFM12276_66880.
* (2S,3S)-3-Hydroxy-2-methylbutanoyl-CoA <=> 2-Methylacetoacetyl-CoA. (2S,3S)-3-Hydroxy-2-methylbutanoyl-CoA + NAD+ <=> 2-Methylacetoacetyl-CoA + NADH + H+ (R04203, EC 1.1.1.35). Catalysed by 3-hydroxyacyl-CoA dehydrogenase / enoyl-CoA hydratase / 3-hydroxybutyryl-CoA epimerase: IFM12276_66880.
* (2S,3S)-3-Hydroxy-2-methylbutanoyl-CoA <=> 2-Methylbut-2-enoyl-CoA. (2S,3S)-3-Hydroxy-2-methylbutanoyl-CoA <=> 2-Methylbut-2-enoyl-CoA + H2O (R04204, EC 4.2.1.17). Catalysed by enoyl-CoA hydratase: paaG_4, IFM12276_18220, paaG_5, echA14, IFM12276_52120; 3-hydroxyacyl-CoA dehydrogenase / enoyl-CoA hydratase / 3-hydroxybutyryl-CoA epimerase: IFM12276_66880.
* 2-Methylbut-2-enoyl-CoA <=> (S)-2-Methylbutanoyl-CoA. (S)-2-Methylbutanoyl-CoA + Acceptor <=> 2-Methylbut-2-enoyl-CoA + Reduced acceptor (R03172, EC 1.3.8.5, 1.3.8.7). Catalysed by acyl-CoA dehydrogenase: IFM12276_01300, IFM12276_11490, acd_1, IFM12276_19890, acd_2, IFM12276_30720, acd_3, IFM12276_37070, IFM12276_50760, fadE13; short-chain 2-methylacyl-CoA dehydrogenase: IFM12276_04660.
* 4-Hydroxyphenylethanol <=> 4-Hydroxyphenylacetaldehyde. 4-Hydroxyphenylethanol + NAD+ <=> 4-Hydroxyphenylacetaldehyde + NADH + H+ (R04304, EC 1.1.1.90). Catalysed by aryl-alcohol dehydrogenase: IFM12276_29140.
* 3-(3-Hydroxyphenyl)propanoic acid <=> 3-(2,3-Dihydroxyphenyl)propanoate. 3-(3-Hydroxyphenyl)propanoic acid + Oxygen + NADH + H+ <=> 3-(2,3-Dihydroxyphenyl)propanoate + H2O + NAD+ (R06786, EC 1.14.13.127). Catalysed by 3-(3-hydroxy-phenyl)propionate hydroxylase: mhpA_2, mhpA_3.
* Phenylpropanoate <=> cis-3-(Carboxy-ethyl)-3,5-cyclo-hexadiene-1,2-diol. Phenylpropanoate + Oxygen + NADH + H+ <=> cis-3-(Carboxy-ethyl)-3,5-cyclo-hexadiene-1,2-diol + NAD+ (R06782, EC 1.14.12.19). Catalysed by 3-phenylpropionate/trans-cinnamate dioxygenase ferredoxin reductase component: IFM12276_30680, IFM12276_49560.
* 5-Hydroxyindoleacetaldehyde <=> 5-Hydroxyindoleacetate. 5-Hydroxyindoleacetaldehyde + NAD+ + H2O <=> 5-Hydroxyindoleacetate + H+ + NADH (R04903, EC 1.2.1.3). Catalysed by aldehyde dehydrogenase (NAD+): IFM12276_35540, IFM12276_61290.
* 5-Hydroxykynurenamine <=> 4,6-Dihydroxyquinoline. 5-Hydroxykynurenamine + H2O + Oxygen <=> 4,6-Dihydroxyquinoline + Ammonia + Hydrogen peroxide + H2O (R04908, EC 1.4.3.4). Catalysed by monoamine oxidase: IFM12276_12180, aofH, IFM12276_50900.
* L-Selenocysteine <=> L-Selenocystathionine. O-Phosphorylhomoserine + L-Selenocysteine <=> L-Selenocystathionine + Orthophosphate (R04944, EC 2.5.1.48). Catalysed by cystathionine gamma-synthase: IFM12276_06860.
* Selenohomocysteine <=> L-Selenomethionine. Selenohomocysteine + 5-Methyltetrahydropteroyltri-L-glutamate <=> L-Selenomethionine + Tetrahydropteroyltri-L-glutamate (R09365, EC 2.1.1.13, 2.1.1.14). Catalysed by 5-methyltetrahydrofolate--homocysteine methyltransferase: metH; 5-methyltetrahydropteroyltriglutamate--homocysteine methyltransferase: metE_2, metE_3.
* L-Selenomethionine <=> Selenomethionyl-tRNA(Met). ATP + L-Selenomethionine + tRNA(Met) <=> AMP + Diphosphate + Selenomethionyl-tRNA(Met) (R04773, EC 6.1.1.10). Catalysed by methionyl-tRNA synthetase: metG (IFM12276_06100).
* L-Selenocysteine <=> L-Selenocystathionine. O-Succinyl-L-homoserine + L-Selenocysteine <=> L-Selenocystathionine + Succinate (R04946, EC 2.5.1.48). Catalysed by cystathionine gamma-synthase: IFM12276_06860.
* trans-3-Chloroacrylic acid <=> trans-3-Chloroallyl aldehyde. trans-3-Chloroallyl aldehyde + H2O <=> trans-3-Chloroacrylic acid + 2 H+ (R05237, EC 1.2.1.3). Catalysed by aldehyde dehydrogenase (NAD+): IFM12276_35540, IFM12276_61290.
* trans-3-Chloroallyl aldehyde <=> trans-3-Chloro-2-propene-1-ol. trans-3-Chloro-2-propene-1-ol + NAD+ <=> trans-3-Chloroallyl aldehyde + NADH + H+ (R05233, EC 1.1.1.1). Catalysed by alcohol dehydrogenase: IFM12276_20940; S-(hydroxymethyl)glutathione dehydrogenase / alcohol dehydrogenase: IFM12276_46460; alcohol dehydrogenase, propanol-preferring: IFM12276_11230, adh.
* trans-3-Chloro-2-propene-1-ol <=> trans-1,3-Dichloropropene. trans-1,3-Dichloropropene + H2O <=> trans-3-Chloro-2-propene-1-ol + Hydrochloric acid (R05367, EC 3.8.1.5). Catalysed by haloalkane dehalogenase: dhaA_1 (IFM12276_51280).
* cis-3-Chloroacrylic acid <=> cis-3-Chloroallyl aldehyde. cis-3-Chloroallyl aldehyde + H2O <=> cis-3-Chloroacrylic acid + 2 H+ (R05238, EC 1.2.1.3). Catalysed by aldehyde dehydrogenase (NAD+): IFM12276_35540, IFM12276_61290.
* cis-3-Chloroallyl aldehyde <=> cis-3-Chloro-2-propene-1-ol. cis-3-Chloro-2-propene-1-ol + NAD+ <=> cis-3-Chloroallyl aldehyde + NADH + H+ (R05234, EC 1.1.1.1). Catalysed by alcohol dehydrogenase: IFM12276_20940; S-(hydroxymethyl)glutathione dehydrogenase / alcohol dehydrogenase: IFM12276_46460; alcohol dehydrogenase, propanol-preferring: IFM12276_11230, adh.
* cis-3-Chloro-2-propene-1-ol <=> cis-1,3-Dichloropropene. cis-1,3-Dichloropropene + H2O <=> cis-3-Chloro-2-propene-1-ol + Hydrochloric acid (R05368, EC 3.8.1.5). Catalysed by haloalkane dehalogenase: dhaA_1.
* Chloroacetic acid <=> Chloroacetaldehyde. Chloroacetaldehyde + NAD+ + H2O <=> Chloroacetic acid + NADH + H+ (R05286, EC 1.2.1.3). Catalysed by aldehyde dehydrogenase (NAD+): IFM12276_35540, IFM12276_61290.
* 2-Chloroethanol <=> 1,2-Dichloroethane. 1,2-Dichloroethane + H2O <=> 2-Chloroethanol + Hydrochloric acid (R05284, EC 3.8.1.5). Catalysed by haloalkane dehalogenase: dhaA_1.
* Chloroacetic acid <=> Glycolate. Chloroacetic acid + H2O <=> Glycolate + Hydrochloric acid (R05287, EC 3.8.1.3). Catalysed by haloacetate dehalogenase: IFM12276_25960, IFM12276_66520.
* cis-2-Chloro-4-carboxymethylenebut-2-en-1,4-olide <=> 2-Chloromaleylacetate. cis-2-Chloro-4-carboxymethylenebut-2-en-1,4-olide + H2O <=> 2-Chloromaleylacetate (R05511, EC 3.1.1.45). Catalysed by carboxymethylenebutenolidase: IFM12276_33730, IFM12276_38790, IFM12276_66220.
* Cobalt-precorrin 3 <=> Cobalt-precorrin 4. Cobalt-precorrin 3 + S-Adenosyl-L-methionine <=> Cobalt-precorrin 4 + S-Adenosyl-L-homocysteine (R05809, EC 2.1.1.131). Catalysed by precorrin-2 C20-methyltransferase / precorrin-3B C17-methyltransferase: IFM12276_23860.
* L-Allothreonine <=> Glycine. L-Allothreonine <=> Glycine + Acetaldehyde (R06171, EC 4.1.2.48). Catalysed by threonine aldolase: IFM12276_65310.
* (R,R)-Tartaric acid <=> 2-Hydroxy-3-oxosuccinate. (R,R)-Tartaric acid + NAD+ <=> 2-Hydroxy-3-oxosuccinate + NADH + H+ (R06180, EC 1.1.1.93). Catalysed by tartrate dehydrogenase/decarboxylase / D-malate dehydrogenase: ttuC.
* 4-Fluoromuconolactone <=> 2-Maleylacetate. 4-Fluoromuconolactone + H2O <=> 2-Maleylacetate + Hydrofluoric acid (R08121, EC 3.1.1.45). Catalysed by carboxymethylenebutenolidase: IFM12276_33730, IFM12276_38790, IFM12276_66220.
* 7,9,12-Decaketide intermediate 4 <=> 7,9,12-Decaketide intermediate 5. 7,9,12-Decaketide intermediate 4 + NADPH + H+ <=> 7,9,12-Decaketide intermediate 5 + NADP+ (R09264, EC 1.1.1.-). Catalysed by ketoreductase: actIII.
* 1D-chiro-Inositol <=> 1-Keto-D-chiro-inositol. 1D-chiro-Inositol + NAD+ <=> 1-Keto-D-chiro-inositol + NADH + H+ (R09951, EC 1.1.1.369). Catalysed by myo-inositol 2-dehydrogenase / D-chiro-inositol 1-dehydrogenase: iolG.
* Linamarin <=> Acetone cyanohydrin. Linamarin + H2O <=> Acetone cyanohydrin + beta-D-Glucose (R10040, EC 3.2.1.21). Catalysed by beta-glucosidase: IFM12276_28750; beta-glucosidase: IFM12276_26150, IFM12276_28970, IFM12276_32870.
* Biotin sulfoxide <=> Biotin. Biotin sulfoxide + NADPH + H+ <=> Biotin + NADP+ + H2O (R10127, EC 1.-.-.-). Catalysed by biotin/methionine sulfoxide reductase: IFM12276_26170.
* Propane-1,2-diol <=> Hydroxyacetone. Propane-1,2-diol + NAD+ <=> Hydroxyacetone + NADH + H+ (R10717, EC 1.1.1.6). Catalysed by glycerol dehydrogenase: IFM12276_06500.
* (S)-2-Aminobutanoate <=> 2-Oxobutanoate. (S)-2-Aminobutanoate + 2-Oxoglutarate <=> 2-Oxobutanoate + L-Glutamate (R10991, EC 2.6.1.42). Catalysed by branched-chain amino acid aminotransferase: IFM12276_45240, IFM12276_67310.
* (S)-2-Aminobutanoate <=> gamma-L-Glutamyl-L-2-aminobutyrate. ATP + L-Glutamate + (S)-2-Aminobutanoate <=> ADP + Orthophosphate + gamma-L-Glutamyl-L-2-aminobutyrate (R10993, EC 6.3.2.2). Catalysed by glutamate---cysteine ligase: gshA.
* Triacylated phosphatidyl-myo-inositol tetramannoside <=> Triacylated phosphatidyl-myo-inositol pentamannoside. beta-D-Mannosylphosphodecaprenol + Triacylated phosphatidyl-myo-inositol tetramannoside <=> Decaprenol phosphate + Triacylated phosphatidyl-myo-inositol pentamannoside (R11997, EC 2.4.1.-). Catalysed by alpha-1,2-mannosyltransferase: pimE (IFM12276_07830).
* Bilirubin <=> Biliverdin. Bilirubin + Oxidised coenzyme F420-(gamma-Glu)n <=> Biliverdin + Reduced coenzyme F420-(gamma-Glu)n (R12481, EC 1.3.98.-). Catalysed by F420H(2)-dependent biliverdin reductase: IFM12276_23780.
* Daidzin <=> Daidzein. Daidzin + H2O <=> Daidzein + beta-D-Glucose (R13051, EC 3.2.1.21). Catalysed by beta-glucosidase: IFM12276_28750; beta-glucosidase: IFM12276_26150, IFM12276_28970, IFM12276_32870.
* Acyl-[acyl-carrier protein] + Malonyl-[acyl-carrier protein] <=> 3-Oxoacyl-[acyl-carrier protein] + CO2 + Acyl-carrier protein (R02768, EC 2.3.1.179). Catalysed by 3-oxoacyl-[acyl-carrier-protein] synthase II: fabF.
* 1,3,4,6-Tetrachloro-1,4-cyclohexadiene + H2O <=> 2,4,5-Trichloro-2,5-cyclohexadiene-1-ol + Hydrochloric acid (R05369, EC 3.8.1.5). Catalysed by haloalkane dehalogenase: dhaA_1.
* 2,4,5-Trichloro-2,5-cyclohexadiene-1-ol + H2O <=> 2,5-Dichloro-2,5-cyclohexadiene-1,4-diol + Hydrochloric acid (R05370, EC 3.8.1.5). Catalysed by haloalkane dehalogenase: dhaA_1.

## Other genes on the map
* IFM12276_02120: hypothetical protein [K01822; EC 5.3.3.1]
* IFM12276_30520: hypothetical protein [K01822; EC 5.3.3.1]
* IFM12276_48830: steroid Delta-isomerase [K01822; EC 5.3.3.1]
* atpB (IFM12276_51820): ATP synthase subunit a [K02108]
* atpF (IFM12276_51800): ATP synthase subunit b [K02109]
* IFM12276_51810: ATP synthase subunit c [K02110]
* atpA (IFM12276_51780): ATP synthase subunit alpha [K02111; EC 7.1.2.2, 7.2.2.1]
* atpD (IFM12276_51760): ATP synthase subunit beta [K02112; EC 7.1.2.2, 7.2.2.1]
* atpH (IFM12276_51790): ATP synthase subunit delta [K02113]
* atpC (IFM12276_51750): ATP synthase epsilon chain [K02114]
* atpG (IFM12276_51770): ATP synthase gamma chain [K02115]
* ctaD_1 (IFM12276_13100): putative cytochrome c oxidase subunit 1 [K02274; EC 7.1.1.9]
* ctaD_2 (IFM12276_20090): putative cytochrome c oxidase subunit 1 [K02274; EC 7.1.1.9]
* IFM12276_63890: hypothetical protein [K02274; EC 7.1.1.9]
* IFM12276_45130: putative cytochrome c oxidase subunit 2 precursor [K02275; EC 7.1.1.9]
* IFM12276_44830: putative cytochrome c oxidase subunit III [K02276; EC 7.1.1.9]
* pbpB (IFM12276_44490): penicillin-binding protein PbpB [K03587; EC 3.4.16.4]
* ndh_1 (IFM12276_05310): NADH dehydrogenase [K03885; EC 1.6.5.9]
* IFM12276_13330: putative NADH dehydrogenase (NDH) [K03885; EC 1.6.5.9]
* IFM12276_21050: dehydrogenase [K03885; EC 1.6.5.9]
* ndhA (IFM12276_21480): NADH dehydrogenase NdhA [K03885; EC 1.6.5.9]
* IFM12276_25250: oxidoreductase [K03885; EC 1.6.5.9]
* IFM12276_25270: oxidoreductase [K03885; EC 1.6.5.9]
* IFM12276_26540: oxidoreductase [K03885; EC 1.6.5.9]
* IFM12276_33600: NADH dehydrogenase [K03885; EC 1.6.5.9]
* ndh_2 (IFM12276_52620): NADH dehydrogenase [K03885; EC 1.6.5.9]
* IFM12276_56170: oxidoreductase [K03885; EC 1.6.5.9]
* IFM12276_59090: oxidoreductase [K03885; EC 1.6.5.9]
* IFM12276_44820: putative ubiquinol-cytochrome c reductase cytochrome c subunit [K03889; EC 7.1.1.8]
* IFM12276_44810: ubiquinol-cytochrome c reductase iron-sulfur subunit [K03890; EC 7.1.1.8]
* qcrB_1 (IFM12276_35390): cytochrome bc1 complex cytochrome b subunit [K03891; EC 7.1.1.8]
* IFM12276_44800: ubiquinol-cytochrome c reductase cytochrome b subunit [K03891; EC 7.1.1.8]
* qcrB_2 (IFM12276_66620): cytochrome bc1 complex cytochrome b subunit [K03891; EC 7.1.1.8]
* IFM12276_64140: putative penicillin-binding protein PbpA [K05364]
* IFM12276_35290: D-alanyl-D-alanine carboxypeptidase [K07258; EC 3.4.16.4]
* IFM12276_53670: putative penicillin-binding protein DacB1 [K07258; EC 3.4.16.4]
* IFM12276_00690: peptidase S13 (D-alanyl-D-alanine carboxypeptidase [K07259; EC 3.4.16.4, 3.4.21.-]
* IFM12276_22360: D-alanyl-D-alanine carboxypeptidase [K07260; EC 3.4.17.14]
* aftA (IFM12276_65800): arabinofuranosyltransferase AftA [K13686; EC 2.4.2.46]
* IFM12276_65620: membrane protein [K13687; EC 2.4.2.-]
* IFM12276_12590: hypothetical protein [K21160]
* IFM12276_12620: RNA-binding protein [K21162]
* IFM12276_12610: hypothetical protein [K21163]
* desA3_1 (IFM12276_09570): NADPH-dependent stearoyl-CoA 9-desaturase [K22769; EC 1.14.19.-]
* desA3_2 (IFM12276_09580): NADPH-dependent stearoyl-CoA 9-desaturase [K22769; EC 1.14.19.-]
* IFM12276_20280: fatty acid desaturase [K22769; EC 1.14.19.-]
* IFM12276_49880: putative fatty acid desaturase [K22769; EC 1.14.19.-]
* IFM12276_09590: NADPH oxidoreductase [K22770]
* IFM12276_49890: putative oxidoreductase [K22770]
* ctaF (IFM12276_45120): putative cytochrome c oxidase polypeptide 4 [K27109; EC 7.1.1.9]
* IFM12276_09200: hypothetical protein [K27775]

## Modules complete in this genome
* Valine/isoleucine biosynthesis, pyruvate => valine / 2-oxobutanoate => isoleucine (M00019)
* Serine biosynthesis, glycerate-3P => serine (M00020)
* GABA (gamma-Aminobutyrate) shunt (M00027)
* Tetrahydrofolate biosynthesis, GTP => THF (M00126)
* C10-C20 isoprenoid biosynthesis, bacteria (M00364)
* C10-C20 isoprenoid biosynthesis, archaea (M00365)
* Histidine biosynthesis, PRPP => histidine (M00026)
* Ornithine biosynthesis, glutamate => ornithine (M00028)
* Methionine degradation (M00035)
* De novo purine biosynthesis, PRPP + glutamine => IMP (M00048)
* Adenine ribonucleotide biosynthesis, IMP => ADP,ATP (M00049)
* Guanine ribonucleotide biosynthesis, IMP => GDP,GTP (M00050)
* Pyrimidine ribonucleotide biosynthesis, UMP => UDP/UTP,CDP/CTP (M00052)
* Polyamine biosynthesis, arginine => ornithine => putrescine (M00134)
* Ectoine biosynthesis, aspartate => ectoine (M00033)
* Deoxyribonucleotide biosynthesis, ADP/GDP/CDP/UDP => dATP/dGTP/dCTP/dUTP (M00053)
* beta-Oxidation, acyl-CoA synthesis (M00086)
* Succinate dehydrogenase, prokaryotes (M00149)
* Citrate cycle, first carbon oxidation, oxaloacetate => 2-oxoglutarate (M00010)
* Citrate cycle, second carbon oxidation, 2-oxoglutarate => oxaloacetate (M00011)
* Glyoxylate cycle (M00012)
* Glycolysis, core module involving three-carbon compounds (M00002)
* Gluconeogenesis, oxaloacetate => fructose-6P (M00003)
* Pentose phosphate pathway (Pentose phosphate cycle) (M00004)
* PRPP biosynthesis, ribose-5P => PRPP (M00005)
* Pentose phosphate pathway, oxidative phase, glucose-6P => ribulose-5P (M00006)
* Glycolysis (Embden-Meyerhof pathway), glucose => pyruvate (M00001)
* NAD biosynthesis, aspartate => quinolinate => NAD (M00115)
* Pantothenate biosynthesis, valine/L-aspartate => pantothenate (M00119)
* Pentose phosphate pathway, non-oxidative phase, fructose-6P => ribose-5P (M00007)
* Citrate cycle (TCA cycle, Krebs cycle) (M00009)
* Proline biosynthesis, glutamate => proline (M00015)
* Lysine biosynthesis, succinyl-DAP pathway, aspartate => lysine (M00016)
* Threonine biosynthesis, aspartate => homoserine => threonine (M00018)
* Coenzyme A biosynthesis, pantothenate => CoA (M00120)
* Cobalamin biosynthesis, cobyrinate a,c-diamide => cobalamin (M00122)
* Biotin biosynthesis, pimeloyl-ACP/CoA => biotin (M00123)
* C5 isoprenoid biosynthesis, non-mevalonate pathway (M00096)
* Lycopene biosynthesis, geranylgeranyl-PP => lycopene (M00097)
* Propanoyl-CoA metabolism, propanoyl-CoA => succinyl-CoA (M00741)
* Assimilatory sulfate reduction, sulfate => H2S (M00176)
* Type II polyketide backbone biosynthesis, acyl-CoA + malonyl-CoA => polyketide (M00778)
* Cytochrome bc1 complex respiratory unit (M00151)
* Cytochrome c oxidase, prokaryotes (M00155)
* UDP-Glc biosynthesis, Glc => UDP-Glc (M00549)
* Glycine cleavage system (M00621)
* Dissimilatory nitrate reduction, nitrate => ammonia (M00530)
* Isoleucine biosynthesis, threonine => 2-oxobutanoate => isoleucine (M00570)
* F-type ATPase, prokaryotes and chloroplasts (M00157)
* Phosphate acetyltransferase-acetate kinase pathway, acetyl-CoA => acetate (M00579)
* Leucine biosynthesis, 2-oxoisovalerate => 2-oxoisocaproate (M00432)
* Fatty acid biosynthesis, initiation (M00082)
* Fatty acid biosynthesis, elongation (M00083)
* CAM (Crassulacean acid metabolism), dark (M00168)
* Pyruvate oxidation, pyruvate => acetyl-CoA (M00307)
* beta-Oxidation (M00087)
* Phosphatidylethanolamine (PE) biosynthesis, PA => PS => PE (M00093)
* Reductive pentose phosphate cycle (Calvin cycle) (M00165)
* Arginine biosynthesis, ornithine => arginine (M00844)
* Siroheme biosynthesis, glutamyl-tRNA => siroheme (M00846)
* dTDP-L-Rha biosynthesis, Glc-1P => dTDP-L-Rha (M00793)
* Glycogen biosynthesis, glucose-1P => glycogen/starch (M00854)
* Lipoic acid biosynthesis, plants and bacteria, octanoyl-ACP => dihydrolipoyl-E2/H (M00881)
* Pyrimidine deoxyribonucleotide biosynthesis, UDP => dTTP (M00938)
* Proline degradation, proline => glutamate (M00970)
* Heme biosynthesis, bacteria, glutamyl-tRNA => coproporphyrin III => heme (M00926)
* UDP-GlcNAc biosynthesis, prokaryotes, Fru-6P => UDP-GlcNAc (M00909)
* Pyridoxal phosphate biosynthesis, R5P + glyceraldehyde-3P + glutamine => pyridoxal-P (M00916)
* UDP-MurNAc biosynthesis, Fru-6P => UDP-MurNAc (M00995)
* Ornithine-ammonia cycle (M00978)
* Galactofuranan biosynthesis, decaprenyl phosphate + UDP-GlcNAc (+ dTDP-Rha/UDP-Galf) => GL-5 (M00888)
* Mycolic acid biosynthesis, meromycolic acid + alpha-carboxyacyl-CoA + trehalose => TMM => TDM/mAGP/GMM (M00887)
* UDP-Galf biosynthesis, UDP-Glc => UDP-Galf (M01004)
* Meromycolic acid biosynthesis, initiation and elongation FAS II (KasA) (M00885)
* Methylcitrate cycle (M00982)
* GDP-Man biosynthesis, Fru-6P => GDP-Man (M01000)
